One subsystem of Betaproteobacteria_bacterium (AuReMe/HoloInteract), a genome-scale metabolic model of Betaproteobacteria bacterium: 9 reactions and 10 genes.

reaction | equation | compartment | EC | gene rule | PMID
acetylornithine/succinyldiaminopimelate transaminase | N-acetyl-L-ornithine + 2-oxoglutarate <=> L-glutamate + N-acetyl-L-glutamate 5-semialdehyde | cytosol | - | IPN24_16845 | -
N-acetyl-gamma-glutamyl-phosphate reductase | N-acetyl-L-glutamate 5-semialdehyde + NADP+ + phosphate <=> H+ + N-acetylglutamyl-phosphate + NADPH | cytosol | - | IPN24_09005 | -
acetylglutamate kinase | N-acetyl-L-glutamate + ATP <=> N-acetylglutamyl-phosphate + ADP | cytosol | - | (IPN24_07960) or (IPN24_01480) | -
bifunctional glutamate N-acetyltransferase/amino-acid acetyltransferase ArgJ | L-glutamate + N-acetyl-L-ornithine => N-acetyl-L-glutamate + L-ornithine | cytosol | - | IPN24_16320 | -
bifunctional glutamate N-acetyltransferase/amino-acid acetyltransferase ArgJ | L-glutamate + acetyl-CoA <=> H+ + N-acetyl-L-glutamate + CoA | cytosol | - | (IPN24_08730) or (IPN24_16320) | -
ornithine carbamoyltransferase | L-ornithine + carbamoyl phosphate <=> H+ + L-citrulline + phosphate | cytosol | - | IPN24_04580 | -
argininosuccinate synthase | L-aspartate + L-citrulline + ATP => H+ + L-arginino-succinate + diphosphate + AMP | cytosol | - | IPN24_03335 | -
argininosuccinate lyase | L-arginino-succinate <=> L-arginine + fumarate | cytosol | - | IPN24_09035 | -
carbamoyl-phosphate synthase large subunit | 2 ATP + L-glutamine + hydrogencarbonate + H2O => L-glutamate + carbamoyl phosphate + 2 ADP + phosphate + 2 H+ | cytosol | - | IPN24_04540 | -

Genes: IPN24_07960, IPN24_01480, IPN24_16845, IPN24_09035, IPN24_03335, IPN24_04540, IPN24_16320, IPN24_09005, IPN24_08730, IPN24_04580

Subsystem: L-arginine biosynthesis II (acetyl cycle)